Lactobacillus plantarum strain Lp790 (Tjmoutinho/Lactobacillus): Primary bile acid biosynthesis
Organism: Lactiplantibacillus plantarum
6 reactions and 4 genes.
The model file names no subsystems; reactions are grouped by the subsystem or pathway that their identifiers have in BiGG, VMH, KEGG or MetaCyc, so a group may be only a fragment of its pathway.

1. chenodeoxycholoyltaurine amidohydrolase, EC 3.5.1.24, 3.5.1.74
   H2O + Taurochenodeoxycholate <=> Taurine + Chenodiol  (cytosol)
   Genes: 1590_._483_._peg_._1617

2. Taurocholate amidohydrolase, EC 3.5.1.24
   H2O + Taurocholate <=> Taurine + Cholate  (cytosol)
   Genes: 1590_._483_._peg_._1617

3. Glycocholate amidohydrolase, EC 3.5.1.24
   H2O + Glycocholate <=> Glycine + Cholate  (cytosol)
   Genes: 1590_._483_._peg_._1617

4. Glycochenodeoxycholate amidohydrolase, EC 3.5.1.24
   H2O + Glycochenodeoxycholate <=> Glycine + Chenodiol  (cytosol)
   Genes: 1590_._483_._peg_._1617

5. 3alpha,7alpha,12alpha-trihydroxy-5beta-cholanoyl-CoA:propanoyl-CoA C-acyltransferase, EC 2.3.1.176
   Propionyl-CoA + Choloyl-CoA <=> CoA + 3alpha,7alpha,12alpha-Trihydroxy-5beta-24-oxocholestanoyl-CoA  (cytosol)
   Genes: 1590_._483_._peg_._2903 or 1590_._483_._peg_._3321 or 1590_._483_._peg_._3493

6. Propanoyl-CoA:acetyl-CoA C-acyltransferase, EC 2.3.1.176
   Propionyl-CoA + Chenodeoxycholoyl-CoA <=> CoA + 3alpha,7alpha-Dihydroxy-5beta-24-oxocholestanoyl-CoA  (cytosol)
   Genes: 1590_._483_._peg_._2903 or 1590_._483_._peg_._3321 or 1590_._483_._peg_._3493